anandamide biosynthesis I in Roseicyclus elongatus
Subsystem of Roseibacterium-elongatum (paromita98/RECONSTRUCTION-OF-GENOME-SCALE-METABOLIC-MODEL), a genome-scale metabolic model of Roseicyclus elongatus. It holds 5 reactions and 1 gene.

reaction | equation | compartment | EC | gene rule | PMID
sn-Glycero-3-phosphocholine glycerophosphohydrolase | H2O + Glycerophosphocholine -> H+ + Choline + Glycerol-3-phosphate | cytosol | 3.1.4.2 | NZ_CP004372_1_293196_295013 | -
1-(sn-glycero-3-phospho)-1D-myo-inositol glycerophosphohydrolase | H2O + sn-glycero-3-Phospho-1-inositol -> H+ + Glycerol-3-phosphate + L-Inositol | cytosol | 3.1.4.46 | - | -
sn-Glycero-3-phosphoethanolamine glycerophosphohydrolase | H2O + Glycerophosphoethanolamine -> H+ + Aminoethanol + Glycerol-3-phosphate | cytosol | 3.1.4.2 | NZ_CP004372_1_293196_295013 | -
Glycerophosphodiester phosphodiesterase (Glycerophosphoserine) | H2O + Glycerophosphoserine -> H+ + L-Serine + Glycerol-3-phosphate | cytosol | 3.1.4.46 | - | -
Glycerophosphodiester phosphodiesterase (Glycerophosphoglycerol) | H2O + Glycerophosphoglycerol -> H+ + Glycerol-3-phosphate + Glycerol | cytosol | 3.1.4.46 | - | -